One subsystem of Lactobacillus paralimentarius DSM 13238 = JCM 10415 (Tjmoutinho/Lactobacillus), a genome-scale metabolic model of Companilactobacillus paralimentarius DSM 13238 = JCM 10415: 3 reactions and 3 genes.
The model file names no subsystems; reactions are grouped by the subsystem or pathway that their identifiers have in BiGG, VMH, KEGG or MetaCyc, so a group may be only a fragment of its pathway.

- H2O + SN-38G ⇌ Glucuronate + SN-38 in the cytosol. SN38 glucuronide glucuronosohydrolase (EC 3.2.1.31), encoded by 1122151_._3_._peg_._1278.
- PRPP + 5-FU ⇌ PPi + 5-Fluorouridine monophosphate in the cytosol. 5-fluorouridine monophosphate:diphosphate phospho-alpha-D-ribosyl-transferase (EC 2.4.2.10), encoded by 1122151_._3_._peg_._1657.
- H2O + H+ + 5'-Deoxy-5-fluorocytidine ⇌ NH3 + Doxifluridine in the cytosol. 5'-deoxy-5-fluorocytidine aminohydrolase (EC 3.5.4.5), encoded by 1122151_._3_._peg_._1427.

Subsystem: Drug metabolism - other enzymes